One subsystem of LIHC (SysBioChalmers/EnzymeConstrained_humanModels), a genome-scale metabolic model of Homo sapiens: 40 reactions and 24 genes.

reaction | equation | compartment | EC | gene rule | PMID
HMR_7501 | chondroitin sulfate A (GalNAc4S-GlcA) proteoglycan + H2O -> [protein]-L-serine + chondroitin sulfate A (GalNAc4S-GlcA), free chain | lysosome | - | - | -
HMR_7502 | chondroitin sulfate A (GalNAc4S-GlcA), free chain + H2O -> chondroitin sulfate A (GalNAc4S-GlcA), degradation product 1 + H+ + sulfate | lysosome | 3.1.6.12 | ARSB | -
HMR_7504 | chondroitin sulfate A (GalNAc4S-GlcA), degradation product 1 + H2O -> chondroitin sulfate A (GalNAc4S-GlcA), degradation product 2 + N-acetylgalactosamine | lysosome | 3.2.1.52 | HEXB or HEXD or HEXA | -
HMR_7505 | chondroitin sulfate A (GalNAc4S-GlcA), degradation product 2 + H2O -> chondroitin sulfate A (GalNAc4S-GlcA), degradation product 3 + glucuronate | lysosome | 3.2.1.31 | KL or GUSB | -
HMR_7506 | chondroitin sulfate A (GalNAc4S-GlcA), degradation product 3 + H2O -> chondroitin sulfate A (GalNAc4S-GlcA), degradation product 4 + H+ + sulfate | lysosome | 3.1.6.12 | ARSB | -
HMR_7507 | chondroitin sulfate A (GalNAc4S-GlcA), degradation product 4 + H2O -> chondroitin sulfate A (GalNAc4S-GlcA), degradation product 5 + N-acetylgalactosamine | lysosome | 3.2.1.35, 3.2.1.52 | HEXB or HYAL2 or HYAL4 or SPAM1 or HYAL1 or HEXD or HYAL3 or HEXA | -
HMR_7503 | chondroitin sulfate A (GalNAc4S-GlcA), free chain + 2 H2O -> chondroitin sulfate A (GalNAc4S-GlcA), degradation product 2 + H+ + N-acetylgalactosamine + sulfate | lysosome | 3.2.1.35, 3.2.1.52 | HEXB or HYAL2 or HYAL4 or SPAM1 or HYAL1 or HEXD or HYAL3 or HEXA | -
HMR_7513 | chondroitin sulfate B - dermatan sulfate (IdoA2S-GalNAc4S) proteoglycan + H2O -> [protein]-L-serine + chondroitin sulfate B - dermatan sulfate (IdoA2S-GalNAc4S), free chain | lysosome | - | - | -
HMR_7514 | chondroitin sulfate B - dermatan sulfate (IdoA2S-GalNAc4S), free chain + H2O -> chondroitin sulfate B - dermatan sulfate (IdoA2S-GalNAc4S), degradation product 1 + H+ + sulfate | lysosome | 3.1.6.12 | ARSB | -
HMR_7516 | chondroitin sulfate B - dermatan sulfate (IdoA2S-GalNAc4S), degradation product 1 + H2O -> chondroitin sulfate B - dermatan sulfate (IdoA2S-GalNAc4S), degradation product 2 + N-acetylgalactosamine | lysosome | 3.2.1.52 | HEXB or HEXD or HEXA | -
HMR_7517 | chondroitin sulfate B - dermatan sulfate (IdoA2S-GalNAc4S), degradation product 2 + H2O -> chondroitin sulfate B - dermatan sulfate (IdoA2S-GalNAc4S), degradation product 3 + H+ + sulfate | lysosome | 3.1.6.13 | IDS | -
HMR_7518 | chondroitin sulfate B - dermatan sulfate (IdoA2S-GalNAc4S), degradation product 3 + H2O -> chondroitin sulfate A (GalNAc4S-GlcA), degradation product 3 + L-iduronic acid | lysosome | 3.2.1.76 | IDUA | -
HMR_7515 | chondroitin sulfate B - dermatan sulfate (IdoA2S-GalNAc4S), free chain + 2 H2O -> chondroitin sulfate B - dermatan sulfate (IdoA2S-GalNAc4S), degradation product 2 + H+ + N-acetylgalactosamine + sulfate | lysosome | 3.2.1.35, 3.2.1.52 | HEXB or HYAL2 or HYAL4 or SPAM1 or HYAL1 or HEXD or HYAL3 or HEXA | -
HMR_7525 | chondroitin sulfate C (GalNAc6S-GlcA) proteoglycan + H2O -> [protein]-L-serine + chondroitin sulfate C (GalNAc6S-GlcA), free chain | lysosome | - | - | -
HMR_7526 | chondroitin sulfate C (GalNAc6S-GlcA), free chain + H2O -> chondroitin sulfate C (GalNAc6S-GlcA), degradation product 1 + H+ + sulfate | lysosome | 3.1.6.4, 3.2.1.18, 3.2.1.23, 3.4.16.5 | (ENSG00000184494 or NEU1 or ENSG00000223957 or ENSG00000227129 or ENSG00000227315 or ENSG00000228691 or ENSG00000234343 or ENSG00000234846) and CTSA and GALNS and GLB1 | -
HMR_7528 | chondroitin sulfate C (GalNAc6S-GlcA), degradation product 1 + H2O -> chondroitin sulfate C (GalNAc6S-GlcA), degradation product 2 + N-acetylgalactosamine | lysosome | 3.2.1.52 | HEXB or HEXD or HEXA | -
HMR_7529 | chondroitin sulfate C (GalNAc6S-GlcA), degradation product 2 + H2O -> chondroitin sulfate C (GalNAc6S-GlcA), degradation product 3 + glucuronate | lysosome | 3.2.1.31 | KL or GUSB | -
HMR_7530 | chondroitin sulfate C (GalNAc6S-GlcA), degradation product 3 + H2O -> chondroitin sulfate C (GalNAc6S-GlcA), degradation product 4 + H+ + sulfate | lysosome | 3.1.6.4, 3.2.1.18, 3.2.1.23, 3.4.16.5 | (ENSG00000184494 or NEU1 or ENSG00000223957 or ENSG00000227129 or ENSG00000227315 or ENSG00000228691 or ENSG00000234343 or ENSG00000234846) and CTSA and GALNS and GLB1 | -
HMR_7532 | chondroitin sulfate C (GalNAc6S-GlcA), degradation product 4 + H2O -> chondroitin sulfate C (GalNAc6S-GlcA), degradation product 5 + N-acetylgalactosamine | lysosome | 3.2.1.52 | HEXB or HEXD or HEXA | -
HMR_7531 | chondroitin sulfate C (GalNAc6S-GlcA), degradation product 3 + 2 H2O -> chondroitin sulfate C (GalNAc6S-GlcA), degradation product 5 + H+ + N-acetylgalactosamine + sulfate | lysosome | 3.2.1.52 | HEXB or HEXD or HEXA | -
HMR_7527 | chondroitin sulfate C (GalNAc6S-GlcA), free chain + 2 H2O -> chondroitin sulfate C (GalNAc6S-GlcA), degradation product 2 + H+ + N-acetylgalactosamine + sulfate | lysosome | 3.2.1.52 | HEXB or HEXD or HEXA | -
HMR_7541 | chondroitin sulfate D (GlcNAc6S-GlcA2S) proteoglycan + H2O -> [protein]-L-serine + chondroitin sulfate D (GlcNAc6S-GlcA2S), free chain | lysosome | - | - | -
HMR_7542 | chondroitin sulfate D (GlcNAc6S-GlcA2S), free chain + H2O -> chondroitin sulfate D (GlcNAc6S-GlcA2S), degradation product 1 + H+ + sulfate | lysosome | 3.1.6.4, 3.2.1.18, 3.2.1.23, 3.4.16.5 | (ENSG00000184494 or NEU1 or ENSG00000223957 or ENSG00000227129 or ENSG00000227315 or ENSG00000228691 or ENSG00000234343 or ENSG00000234846) and CTSA and GALNS and GLB1 | -
HMR_7544 | chondroitin sulfate D (GlcNAc6S-GlcA2S), degradation product 1 + H2O -> chondroitin sulfate D (GlcNAc6S-GlcA2S), degradation product 2 + N-acetylgalactosamine | lysosome | 3.2.1.52 | HEXB or HEXD or HEXA | -
HMR_7545 | chondroitin sulfate D (GlcNAc6S-GlcA2S), degradation product 2 + H2O -> chondroitin sulfate D (GlcNAc6S-GlcA2S), degradation product 3 + H+ + sulfate | lysosome | - | - | -
HMR_7546 | chondroitin sulfate D (GlcNAc6S-GlcA2S), degradation product 3 + H2O -> chondroitin sulfate D (GlcNAc6S-GlcA2S), degradation product 4 + glucuronate | lysosome | 3.2.1.31 | KL or GUSB | -
HMR_7547 | chondroitin sulfate D (GlcNAc6S-GlcA2S), degradation product 4 + H2O -> chondroitin sulfate D (GlcNAc6S-GlcA2S), degradation product 5 + H+ + sulfate | lysosome | 3.1.6.4, 3.2.1.18, 3.2.1.23, 3.4.16.5 | (ENSG00000184494 or NEU1 or ENSG00000223957 or ENSG00000227129 or ENSG00000227315 or ENSG00000228691 or ENSG00000234343 or ENSG00000234846) and CTSA and GALNS and GLB1 | -
HMR_7549 | chondroitin sulfate D (GlcNAc6S-GlcA2S), degradation product 5 + H2O -> chondroitin sulfate D (GlcNAc6S-GlcA2S), degradation product 6 + N-acetylgalactosamine | lysosome | 3.2.1.52 | HEXB or HEXD or HEXA | -
HMR_7548 | chondroitin sulfate D (GlcNAc6S-GlcA2S), degradation product 4 + 2 H2O -> chondroitin sulfate D (GlcNAc6S-GlcA2S), degradation product 6 + H+ + N-acetylgalactosamine + sulfate | lysosome | 3.2.1.52 | HEXB or HEXD or HEXA | -
HMR_7543 | chondroitin sulfate D (GlcNAc6S-GlcA2S), free chain + 2 H2O -> chondroitin sulfate D (GlcNAc6S-GlcA2S), degradation product 2 + H+ + N-acetylgalactosamine + sulfate | lysosome | 3.2.1.52 | HEXB or HEXD or HEXA | -
HMR_7557 | chondroitin sulfate E (GalNAc4,6diS-GlcA) proteoglycan + H2O -> [protein]-L-serine + chondroitin sulfate E (GalNAc4,6diS-GlcA), free chain | lysosome | - | - | -
HMR_7558 | chondroitin sulfate E (GalNAc4,6diS-GlcA), free chain + H2O -> chondroitin sulfate E (GalNAc4,6diS-GlcA), degradation product 1 + H+ + sulfate | lysosome | 3.1.6.12 | ARSB | -
HMR_7560 | chondroitin sulfate E (GalNAc4,6diS-GlcA), degradation product 1 + H2O -> chondroitin sulfate E (GalNAc4,6diS-GlcA), degradation product 2 + H+ + sulfate | lysosome | 3.1.6.4, 3.2.1.18, 3.2.1.23, 3.4.16.5 | (ENSG00000184494 or NEU1 or ENSG00000223957 or ENSG00000227129 or ENSG00000227315 or ENSG00000228691 or ENSG00000234343 or ENSG00000234846) and CTSA and GALNS and GLB1 | -
HMR_7561 | chondroitin sulfate E (GalNAc4,6diS-GlcA), degradation product 2 + H2O -> chondroitin sulfate E (GalNAc4,6diS-GlcA), degradation product 3 + N-acetylgalactosamine | lysosome | 3.2.1.52 | HEXB or HEXD or HEXA | -
HMR_7562 | chondroitin sulfate E (GalNAc4,6diS-GlcA), degradation product 3 + H2O -> chondroitin sulfate E (GalNAc4,6diS-GlcA), degradation product 4 + glucuronate | lysosome | 3.2.1.31 | KL or GUSB | -
HMR_7563 | chondroitin sulfate E (GalNAc4,6diS-GlcA), degradation product 4 + 3 H2O -> chondroitin sulfate E (GalNAc4,6diS-GlcA), degradation product 7 + 2 H+ + N-acetylgalactosamine + 2 sulfate | lysosome | 3.2.1.52 | HEXB or HEXD or HEXA | -
HMR_7564 | chondroitin sulfate E (GalNAc4,6diS-GlcA), degradation product 4 + H2O -> chondroitin sulfate E (GalNAc4,6diS-GlcA), degradation product 5 + H+ + sulfate | lysosome | 3.1.6.12 | ARSB | -
HMR_7565 | chondroitin sulfate E (GalNAc4,6diS-GlcA), degradation product 5 + H2O -> chondroitin sulfate E (GalNAc4,6diS-GlcA), degradation product 6 + H+ + sulfate | lysosome | 3.4.16.5, 3.2.1.35, 3.1.6.4, 3.2.1.23 | CTSA or HYAL2 or HYAL4 or SPAM1 or HYAL1 or GALNS or GLB1 or HYAL3 | -
HMR_7566 | chondroitin sulfate E (GalNAc4,6diS-GlcA), degradation product 6 + H2O -> chondroitin sulfate E (GalNAc4,6diS-GlcA), degradation product 7 + N-acetylgalactosamine | lysosome | 3.2.1.52 | HEXB or HEXD or HEXA | -
HMR_7559 | chondroitin sulfate E (GalNAc4,6diS-GlcA), free chain + 3 H2O -> chondroitin sulfate E (GalNAc4,6diS-GlcA), degradation product 3 + 2 H+ + N-acetylgalactosamine + 2 sulfate | lysosome | 3.2.1.35, 3.2.1.52 | HEXB or HYAL2 or HYAL4 or SPAM1 or HYAL1 or HEXD or HYAL3 or HEXA | -

Subsystem: Chondroitin sulfate degradation